A KEGG organism pathway
Organism: Ralstonia pseudosolanacearum FQY_4 (Prokaryotes > Bacteria > Betaproteobacteria > Ralstonia)
Derived from the reference map by orthology, which does not show that the pathway is active here.

Reactions:
UDP-N-acetyl-alpha-D-glucosamine => UDP-N-acetyl-3-(1-carboxyvinyl)-D-glucosamine. Phosphoenolpyruvate + UDP-N-acetyl-alpha-D-glucosamine <=> UDP-N-acetyl-3-(1-carboxyvinyl)-D-glucosamine + Orthophosphate (R00660, EC 2.5.1.7). Catalysed by UDP-N-acetylglucosamine 1-carboxyvinyltransferase: F504_2919.
UDP-N-acetyl-3-(1-carboxyvinyl)-D-glucosamine => UDP-N-acetylmuramate. UDP-N-acetylmuramate + NAD+ <=> UDP-N-acetyl-3-(1-carboxyvinyl)-D-glucosamine + NADH + H+ (R03191, EC 1.3.1.98). Catalysed by UDP-N-acetylmuramate dehydrogenase: F504_2496.
UDP-N-acetylmuramate => UDP-N-acetylmuramoyl-L-alanine. ATP + UDP-N-acetylmuramate + L-Alanine <=> ADP + Orthophosphate + UDP-N-acetylmuramoyl-L-alanine (R03193, EC 6.3.2.8). Catalysed by UDP-N-acetylmuramate--alanine ligase: F504_2771.
UDP-N-acetylmuramoyl-L-alanine => UDP-N-acetylmuramoyl-L-alanyl-D-glutamate. ATP + UDP-N-acetylmuramoyl-L-alanine + D-Glutamate <=> ADP + Orthophosphate + UDP-N-acetylmuramoyl-L-alanyl-D-glutamate (R02783, EC 6.3.2.9). Catalysed by UDP-N-acetylmuramoylalanine--D-glutamate ligase: F504_2774.
UDP-N-acetylmuramoyl-L-alanyl-gamma-D-glutamyl-L-lysine + D-Alanyl-D-alanine => UDPMurNAc(oyl-L-Ala-D-gamma-Glu-L-Lys-D-Ala-D-Ala). ATP + UDP-N-acetylmuramoyl-L-alanyl-gamma-D-glutamyl-L-lysine + D-Alanyl-D-alanine <=> ADP + Orthophosphate + UDPMurNAc(oyl-L-Ala-D-gamma-Glu-L-Lys-D-Ala-D-Ala) (R04573, EC 6.3.2.10). Catalysed by UDP-N-acetylmuramoyl-tripeptide--D-alanyl-D-alanine ligase: F504_2776.
UDPMurNAc(oyl-L-Ala-D-gamma-Glu-L-Lys-D-Ala-D-Ala) + di-trans,poly-cis-Undecaprenyl phosphate => MurAc(oyl-L-Ala-D-gamma-Glu-L-Lys-D-Ala-D-Ala)-diphospho-undecaprenol. UDPMurNAc(oyl-L-Ala-D-gamma-Glu-L-Lys-D-Ala-D-Ala) + di-trans,poly-cis-Undecaprenyl phosphate <=> UMP + MurAc(oyl-L-Ala-D-gamma-Glu-L-Lys-D-Ala-D-Ala)-diphospho-undecaprenol (R05629, EC 2.7.8.13). Catalysed by phospho-N-acetylmuramoyl-pentapeptide-transferase: F504_2775.
MurAc(oyl-L-Ala-D-gamma-Glu-L-Lys-D-Ala-D-Ala)-diphospho-undecaprenol => Undecaprenyl-diphospho-N-acetylmuramoyl-(N-acetylglucosamine)-L-alanyl-gamma-D-glutamyl-L-lysyl-D-alanyl-D-alanine. MurAc(oyl-L-Ala-D-gamma-Glu-L-Lys-D-Ala-D-Ala)-diphospho-undecaprenol + UDP-N-acetyl-alpha-D-glucosamine <=> Undecaprenyl-diphospho-N-acetylmuramoyl-(N-acetylglucosamine)-L-alanyl-gamma-D-glutamyl-L-lysyl-D-alanyl-D-alanine + UDP (R05662, EC 2.4.1.227). Catalysed by UDP-N-acetylglucosamine--N-acetylmuramyl-(pentapeptide) pyrophosphoryl-undecaprenol N-acetylglucosamine transferase: F504_2772.
UDP-N-acetylmuramoyl-L-alanyl-D-glutamate => UDP-N-acetylmuramoyl-L-alanyl-gamma-D-glutamyl-meso-2,6-diaminopimelate. ATP + UDP-N-acetylmuramoyl-L-alanyl-D-glutamate + meso-2,6-Diaminoheptanedioate <=> ADP + Orthophosphate + UDP-N-acetylmuramoyl-L-alanyl-gamma-D-glutamyl-meso-2,6-diaminopimelate (R02788, EC 6.3.2.13). Catalysed by UDP-N-acetylmuramoyl-L-alanyl-D-glutamate--2,6-diaminopimelate ligase: F504_2777.
UDP-N-acetylmuramoyl-L-alanyl-gamma-D-glutamyl-meso-2,6-diaminopimelate + D-Alanyl-D-alanine => UDP-N-acetylmuramoyl-L-alanyl-D-glutamyl-6-carboxy-L-lysyl-D-alanyl-D-alanine. ATP + UDP-N-acetylmuramoyl-L-alanyl-gamma-D-glutamyl-meso-2,6-diaminopimelate + D-Alanyl-D-alanine <=> ADP + Orthophosphate + UDP-N-acetylmuramoyl-L-alanyl-D-glutamyl-6-carboxy-L-lysyl-D-alanyl-D-alanine (R04617, EC 6.3.2.10). Catalysed by UDP-N-acetylmuramoyl-tripeptide--D-alanyl-D-alanine ligase: F504_2776.
UDP-N-acetylmuramoyl-L-alanyl-D-glutamyl-6-carboxy-L-lysyl-D-alanyl-D-alanine + di-trans,poly-cis-Undecaprenyl phosphate => Undecaprenyl-diphospho-N-acetylmuramoyl-L-alanyl-D-glutamyl-meso-2,6-diaminopimeloyl-D-alanyl-D-alanine. UDP-N-acetylmuramoyl-L-alanyl-D-glutamyl-6-carboxy-L-lysyl-D-alanyl-D-alanine + di-trans,poly-cis-Undecaprenyl phosphate <=> UMP + Undecaprenyl-diphospho-N-acetylmuramoyl-L-alanyl-D-glutamyl-meso-2,6-diaminopimeloyl-D-alanyl-D-alanine (R05630, EC 2.7.8.13). Catalysed by phospho-N-acetylmuramoyl-pentapeptide-transferase: F504_2775.
Undecaprenyl-diphospho-N-acetylmuramoyl-L-alanyl-D-glutamyl-meso-2,6-diaminopimeloyl-D-alanyl-D-alanine => Undecaprenyl-diphospho-N-acetylmuramoyl-(N-acetylglucosamine)-L-alanyl-D-glutamyl-meso-2,6-diaminopimeloyl-D-alanyl-D-alanine. Undecaprenyl-diphospho-N-acetylmuramoyl-L-alanyl-D-glutamyl-meso-2,6-diaminopimeloyl-D-alanyl-D-alanine + UDP-N-acetyl-alpha-D-glucosamine <=> Undecaprenyl-diphospho-N-acetylmuramoyl-(N-acetylglucosamine)-L-alanyl-D-glutamyl-meso-2,6-diaminopimeloyl-D-alanyl-D-alanine + UDP (R05032, EC 2.4.1.227). Catalysed by UDP-N-acetylglucosamine--N-acetylmuramyl-(pentapeptide) pyrophosphoryl-undecaprenol N-acetylglucosamine transferase: F504_2772.
UDP-N-acetyl-3-(1-carboxyvinyl)-D-glucosamine => UDP-N-acetylmuramate. UDP-N-acetylmuramate + NADP+ <=> UDP-N-acetyl-3-(1-carboxyvinyl)-D-glucosamine + NADPH + H+ (R03192, EC 1.3.1.98). Catalysed by UDP-N-acetylmuramate dehydrogenase: F504_2496.
D-Alanine <=> D-Alanyl-D-alanine. ATP + 2 D-Alanine <=> ADP + Orthophosphate + D-Alanyl-D-alanine (R01150, EC 6.3.2.4). Catalysed by D-alanine-D-alanine ligase: F504_2770.
trans,trans-Farnesyl diphosphate => di-trans,poly-cis-Undecaprenyl diphosphate. trans,trans-Farnesyl diphosphate + 8 Isopentenyl diphosphate <=> di-trans,poly-cis-Undecaprenyl diphosphate + 8 Diphosphate (R06447, EC 2.5.1.31). Catalysed by undecaprenyl diphosphate synthase: F504_1454.
di-trans,poly-cis-Undecaprenyl diphosphate => di-trans,poly-cis-Undecaprenyl phosphate. di-trans,poly-cis-Undecaprenyl diphosphate + H2O <=> di-trans,poly-cis-Undecaprenyl phosphate + Orthophosphate (R05627, EC 3.6.1.27). Catalysed by undecaprenyl-diphosphatase: F504_718; undecaprenyl-diphosphatase: F504_3165.

Other genes on the map:
F504_2702: Monofunctional biosynthetic peptidoglycan transglycosylase [K03814; EC 2.4.99.28]
F504_2944: Multimodular transpeptidase-transglycosylase [K05366; EC 2.4.99.28, 3.4.16.4]
F504_69: Penicillin-binding protein 2 (PBP-2) [K05515; EC 3.4.16.4]
ftsI (F504_2778): Cell division protein FtsI [Peptidoglycan synthetase] [K03587; EC 3.4.16.4]
F504_348: D-alanyl-D-alanine carboxypeptidase [K07258; EC 3.4.16.4]
F504_596: D-alanyl-D-alanine carboxypeptidase [K07259; EC 3.4.16.4, 3.4.21.-]

The pathway described above: Peptidoglycan biosynthesis - Ralstonia pseudosolanacearum FQY_4
KEGG pathway rse00550
Class: Metabolism > Glycan biosynthesis and metabolism
